One subsystem of ecModel (SysBioChalmers/EnzymeConstrained_humanModels), a genome-scale metabolic model of Homo sapiens: 8 reactions and 7 genes.

1. (No1)
   FAD [cytosol] + H2O [cytosol] + 4.2735e-07 prot_P22413 [extracellular] → AMP [cytosol] + FMN [cytosol] + 2 H+ [cytosol]
   Genes: ENPP1

2. (arm)
   FMN + H2O → pmet_HMR_6507  (cytosol)
   Genes: ACP1 or PXYLP1 or ACP6

3. (No1)
   1.0767e-06 prot_P24666 [extracellular] + pmet_HMR_6507 [cytosol] → Pi [cytosol] + riboflavin [cytosol]
   Genes: ACP1

4. (No1)
   ATP [cytosol] + riboflavin [cytosol] + 0.0027778 prot_Q969G6 [extracellular] → ADP [cytosol] + FMN [cytosol] + H+ [cytosol]
   Genes: RFK

5. (No1)
   ATP [cytosol] + FMN [cytosol] + H+ [cytosol] + 3.7534e-05 prot_Q8NFF5 [extracellular] → FAD [cytosol] + PPi [cytosol]
   Genes: FLAD1

6. (No2)
   0.00033793 prot_Q8TE99 [extracellular] + pmet_HMR_6507 [cytosol] → Pi [cytosol] + riboflavin [cytosol]
   Genes: PXYLP1

7. (No3)
   1.1574e-06 prot_Q9NPH0 [extracellular] + pmet_HMR_6507 [cytosol] → Pi [cytosol] + riboflavin [cytosol]
   Genes: ACP6

8. (No1)
   FAD [cytosol] + H+ [cytosol] + NADPH [cytosol] + 0.00092593 prot_P30043 [extracellular] → FADH2 [cytosol] + NADP+ [cytosol]
   Genes: BLVRB

Genes: RFK, ACP1, PXYLP1, ACP6, FLAD1, ENPP1, BLVRB

Subsystem: Riboflavin metabolism